One subsystem of E. coli iJR904 (bioasp/meneco-pp), a genome-scale metabolic model of an organism or community that the file does not name: 6 reactions.
The model file names no subsystems; reactions are grouped by the subsystem or pathway that their identifiers have in BiGG, VMH, KEGG or MetaCyc, so a group may be only a fragment of its pathway.

reaction | equation | compartment | EC | gene rule | PMID
Glutaminase | gln-L + H2O → Ammonium + glu-L | periplasm | 1.4.1.13, 1.4.7.1, 3.5.1.2 | - | -
Glutamine synthetase | ATP C10H12N5O13P3 + glu-L + Ammonium → ADP C10H12N5O10P2 + H+ + Phosphate + gln-L | cytosol | 6.3.1.2 | - | -
Glutaminase | gln-L + H2O → glu-L + Ammonium | cytosol | 1.4.1.13, 1.4.7.1, 3.5.1.2 | - | -
Glutamate Decarboxylase | glu-L + H+ → CO2 + 4-Aminobutanoate | cytosol | 4.1.1.15 | - | -
Glutamate dehydrogenase (NADP) | glu-L + H2O + NADP+ ⇌ H+ + 2-Oxoglutarate + NADPH + Ammonium | cytosol | 1.4.1.13, 1.4.1.3, 1.4.1.4 | - | -
Glutamate synthase (NADPH) | 2-Oxoglutarate + gln-L + H+ + NADPH → NADP+ + 2 glu-L | cytosol | 1.4.1.13 | - | -

Subsystem: Glutamate metabolism